Pathway: Folate biosynthesis - Bacillus cereus AH820
KEGG pathway bcu00790
Organism: Bacillus cereus AH820 (Prokaryotes > Bacteria > Bacilli > Bacillus)
Derived from the reference map by orthology, which does not show that the pathway is active here.
Class: Metabolism > Metabolism of cofactors and vitamins

## Tetrahydrofolate biosynthesis, GTP => THF (module M00126, complete in this genome)
1. GTP => Formamidopyrimidine nucleoside triphosphate. GTP + H2O <=> Formamidopyrimidine nucleoside triphosphate (R00428, EC 3.5.4.16). Catalysed by GTP cyclohydrolase IA: mtrA (BCAH820_1605).
2. Formamidopyrimidine nucleoside triphosphate => 2,5-Diaminopyrimidine nucleoside triphosphate. Formamidopyrimidine nucleoside triphosphate + H2O <=> 2,5-Diaminopyrimidine nucleoside triphosphate + Formate (R05046, EC 3.5.4.16). Catalysed by GTP cyclohydrolase IA: mtrA.
3. 2,5-Diaminopyrimidine nucleoside triphosphate <=> 2,5-Diamino-6-(5'-triphosphoryl-3',4'-trihydroxy-2'-oxopentyl)-amino-4-oxopyrimidine (R05048, EC 3.5.4.16). Catalysed by GTP cyclohydrolase IA: mtrA.
4. 2,5-Diamino-6-(5'-triphosphoryl-3',4'-trihydroxy-2'-oxopentyl)-amino-4-oxopyrimidine => 7,8-Dihydroneopterin 3'-triphosphate. 7,8-Dihydroneopterin 3'-triphosphate + H2O <=> 2,5-Diamino-6-(5'-triphosphoryl-3',4'-trihydroxy-2'-oxopentyl)-amino-4-oxopyrimidine (R04639, EC 3.5.4.16). Catalysed by GTP cyclohydrolase IA: mtrA.
5. 7,8-Dihydroneopterin 3'-triphosphate => Dihydroneopterin phosphate. 7,8-Dihydroneopterin 3'-triphosphate + H2O <=> Dihydroneopterin phosphate + Diphosphate (R04638, EC 3.6.1.67). Catalysed by dihydroneopterin triphosphate diphosphatase: BCAH820_2727.
6. Dihydroneopterin phosphate => 7,8-Dihydroneopterin. Reaction R04621. No gene is listed for this step.
* Alternative to steps 5-6: 7,8-Dihydroneopterin 3'-triphosphate => 7,8-Dihydroneopterin. 7,8-Dihydroneopterin 3'-triphosphate + 3 H2O <=> 7,8-Dihydroneopterin + 3 Orthophosphate (R04620, EC 3.1.3.1). Catalysed by alkaline phosphatase: BCAH820_2999, BCAH820_4426.
7. 7,8-Dihydroneopterin => 6-(Hydroxymethyl)-7,8-dihydropterin. 7,8-Dihydroneopterin <=> Glycolaldehyde + 6-(Hydroxymethyl)-7,8-dihydropterin (R03504, EC 4.1.2.25). Catalysed by 7,8-dihydroneopterin aldolase/epimerase/oxygenase: folB (BCAH820_0081).
8. 6-(Hydroxymethyl)-7,8-dihydropterin => 6-Hydroxymethyl-7,8-dihydropterin diphosphate. ATP + 6-(Hydroxymethyl)-7,8-dihydropterin <=> AMP + 6-Hydroxymethyl-7,8-dihydropterin diphosphate (R03503, EC 2.7.6.3). Catalysed by 2-amino-4-hydroxy-6-hydroxymethyldihydropteridine diphosphokinase: folK (BCAH820_0082).
9. From the product of step 7: 6-(Hydroxymethyl)-7,8-dihydropterin => Dihydropteroate. 6-(Hydroxymethyl)-7,8-dihydropterin + 4-Aminobenzoate <=> Dihydropteroate + H2O (R03066, EC 2.5.1.15). Catalysed by dihydropteroate synthase: folP (BCAH820_0080).
10. From the product of step 8: 6-Hydroxymethyl-7,8-dihydropterin diphosphate => Dihydropteroate. 6-Hydroxymethyl-7,8-dihydropterin diphosphate + 4-Aminobenzoate <=> Diphosphate + Dihydropteroate (R03067, EC 2.5.1.15). Catalysed by dihydropteroate synthase: folP.
11. Dihydropteroate => Dihydrofolate. ATP + Dihydropteroate + L-Glutamate <=> ADP + Orthophosphate + Dihydrofolate (R02237, EC 6.3.2.12, 6.3.2.17). Catalysed by dihydrofolate synthase / folylpolyglutamate synthase: folC (BCAH820_4544).
12. Dihydrofolate <=> Tetrahydrofolate. Tetrahydrofolate + NAD+ <=> Dihydrofolate + NADH + H+ (R00936, EC 1.5.1.3). Catalysed by dihydrofolate reductase: dfrA (BCAH820_2264). Alternatively: Tetrahydrofolate + NADP+ <=> Dihydrofolate + NADPH + H+ (R00939, EC 1.5.1.3). Catalysed by dihydrofolate reductase: dfrA.

## PreQ1 biosynthesis, GTP => 7-Aminomethyl-7-deazaguanine (module M00988, complete in this genome)
1. GTP => Formamidopyrimidine nucleoside triphosphate. Reaction R00428 (mtrA), as in step 1 of module M00126.
2. Formamidopyrimidine nucleoside triphosphate => 2,5-Diaminopyrimidine nucleoside triphosphate. Reaction R05046 (mtrA), as in step 2 of module M00126.
3. 2,5-Diaminopyrimidine nucleoside triphosphate => 2,5-Diamino-6-(5'-triphosphoryl-3',4'-trihydroxy-2'-oxopentyl)-amino-4-oxopyrimidine. Reaction R05048 (mtrA), as in step 3 of module M00126.
4. 2,5-Diamino-6-(5'-triphosphoryl-3',4'-trihydroxy-2'-oxopentyl)-amino-4-oxopyrimidine => 7,8-Dihydroneopterin 3'-triphosphate. Reaction R04639 (mtrA), as in step 4 of module M00126.
5. 7,8-Dihydroneopterin 3'-triphosphate => 6-Carboxy-5,6,7,8-tetrahydropterin. 7,8-Dihydroneopterin 3'-triphosphate + H2O <=> 6-Carboxy-5,6,7,8-tetrahydropterin + Acetaldehyde + Triphosphate (R09959, EC 4.1.2.50). Catalysed by 6-pyruvoyltetrahydropterin/6-carboxytetrahydropterin synthase: BCAH820_1431.
6. 6-Carboxy-5,6,7,8-tetrahydropterin => 7-Carboxy-7-carbaguanine. 6-Carboxy-5,6,7,8-tetrahydropterin <=> 7-Carboxy-7-carbaguanine + Ammonia (R10002, EC 4.3.99.3). Catalysed by 7-carboxy-7-deazaguanine synthase: BCAH820_1432.
7. 7-Carboxy-7-carbaguanine => 7-Cyano-7-carbaguanine. 2 ATP + Ammonia + 7-Carboxy-7-carbaguanine <=> 2 AMP + 2 Diphosphate + 7-Cyano-7-carbaguanine (R09978, EC 6.3.4.20). Catalysed by 7-cyano-7-deazaguanine synthase: BCAH820_1430.
8. 7-Cyano-7-carbaguanine => 7-Aminomethyl-7-carbaguanine. 7-Aminomethyl-7-carbaguanine + 2 NADP+ <=> 7-Cyano-7-carbaguanine + 2 NADPH + 2 H+ (R07605, EC 1.7.1.13). Catalysed by 7-cyano-7-deazaguanine reductase: BCAH820_1433.

## Molybdenum cofactor biosynthesis, GTP => molybdenum cofactor (module M00880, complete in this genome)
1. GTP => (8S)-3',8-Cyclo-7,8-dihydroguanosine 5'-triphosphate. GTP + S-Adenosyl-L-methionine + Reduced acceptor <=> (8S)-3',8-Cyclo-7,8-dihydroguanosine 5'-triphosphate + 5'-Deoxyadenosine + L-Methionine + Acceptor (R09394, EC 4.1.99.22). Catalysed by GTP 3',8-cyclase: narA1 (BCAH820_2166), narA2 (BCAH820_3577), BCAH820_4843.
2. (8S)-3',8-Cyclo-7,8-dihydroguanosine 5'-triphosphate => Precursor Z. (8S)-3',8-Cyclo-7,8-dihydroguanosine 5'-triphosphate + H2O <=> Precursor Z + Diphosphate (R11372, EC 4.6.1.17). Catalysed by cyclic pyranopterin monophosphate synthase: moaC (BCAH820_4841).
3. Precursor Z => Molybdopterin. Precursor Z + 2 Thiocarboxy-[sulfur-carrier protein] <=> Molybdopterin + 2 Sulfur-carrier protein (R09395, EC 2.8.1.12). Catalysed by molybdopterin synthase catalytic subunit: moaE1 (BCAH820_2169), moaE2 (BCAH820_3573), moaE3 (BCAH820_4838).
4. Molybdopterin => Adenylated molybdopterin. ATP + Molybdopterin <=> Diphosphate + Adenylated molybdopterin (R09726, EC 2.7.7.75). Catalysed by molybdopterin adenylyltransferase: BCAH820_4883.
5. Adenylated molybdopterin => Molybdoenzyme molybdenum cofactor. Adenylated molybdopterin + Molybdate <=> Molybdoenzyme molybdenum cofactor + AMP + H2O (R09735, EC 2.10.1.1). Catalysed by molybdopterin molybdotransferase: moeA1 (BCAH820_2168), moeA2 (BCAH820_3574), moeA3 (BCAH820_4840).

## Further reactions
* GTP => 2,5-Diamino-6-(5-phospho-D-ribosylamino)pyrimidin-4(3H)-one. GTP + 4 H2O <=> Formate + 2,5-Diamino-6-(5-phospho-D-ribosylamino)pyrimidin-4(3H)-one + 2 Orthophosphate (R00425, EC 3.5.4.25). Catalysed by 3,4-dihydroxy 2-butanone 4-phosphate synthase / GTP cyclohydrolase II: ribBA (BCAH820_4135).
* 7,8-Dihydroneopterin 3'-triphosphate => 6-Pyruvoyltetrahydropterin. 7,8-Dihydroneopterin 3'-triphosphate <=> 6-Pyruvoyltetrahydropterin + Triphosphate (R04286, EC 4.2.3.12). Catalysed by 6-pyruvoyltetrahydropterin/6-carboxytetrahydropterin synthase: BCAH820_1431.
* 7,8-Dihydroneopterin => 7,8-Dihydroxanthopterin. 7,8-Dihydroneopterin + Oxygen <=> 7,8-Dihydroxanthopterin + Formate + Glycolaldehyde (R11037, EC 1.13.11.81). Catalysed by 7,8-dihydroneopterin aldolase/epimerase/oxygenase: folB.
* 7,8-Dihydroneopterin <=> 7,8-Dihydromonapterin (R11073, EC 5.1.99.8). Catalysed by 7,8-dihydroneopterin aldolase/epimerase/oxygenase: folB.
* Dihydrofolate <=> Folate. Dihydrofolate + NAD+ <=> Folate + NADH + H+ (R02235, EC 1.5.1.3). Catalysed by dihydrofolate reductase: dfrA.
* Folate => Tetrahydrofolate. Tetrahydrofolate + 2 NAD+ <=> Folate + 2 NADH + 2 H+ (R00937, EC 1.5.1.3). Catalysed by dihydrofolate reductase: dfrA.
* Tetrahydrofolate <=> THF-L-glutamate. ATP + Tetrahydrofolate + L-Glutamate <=> ADP + Orthophosphate + THF-L-glutamate (R00942, EC 6.3.2.17). Catalysed by dihydrofolate synthase / folylpolyglutamate synthase: folC.
* Folate => Tetrahydrofolate. Tetrahydrofolate + 2 NADP+ <=> Folate + 2 NADPH + 2 H+ (R00940, EC 1.5.1.3). Catalysed by dihydrofolate reductase: dfrA.
* Dihydrofolate <=> Folate. Dihydrofolate + NADP+ <=> Folate + NADPH + H+ (R02236, EC 1.5.1.3). Catalysed by dihydrofolate reductase: dfrA.
* Tetrahydrobiopterin => 4a-Hydroxytetrahydrobiopterin. L-Phenylalanine + Tetrahydrobiopterin + Oxygen <=> L-Tyrosine + 4a-Hydroxytetrahydrobiopterin (R07211, EC 1.14.16.1). Catalysed by phenylalanine-4-hydroxylase: BCAH820_4438.
* 4a-Hydroxytetrahydrobiopterin => Dihydrobiopterin. 4a-Hydroxytetrahydrobiopterin <=> Dihydrobiopterin + H2O (R04734, EC 4.2.1.96). Catalysed by 4a-hydroxytetrahydrobiopterin dehydratase: BCAH820_4439.
* 7,8-Dihydrobiopterin => Tetrahydrobiopterin. Tetrahydrobiopterin + NADP+ <=> 7,8-Dihydrobiopterin + NADPH + H+ (R11765, EC 1.5.1.3). Catalysed by dihydrofolate reductase: dfrA.
* Molybdoenzyme molybdenum cofactor => Guanylyl molybdenum cofactor. Molybdoenzyme molybdenum cofactor + GTP <=> Guanylyl molybdenum cofactor + Diphosphate (R11581, EC 2.7.7.77). Catalysed by molybdenum cofactor guanylyltransferase: BCAH820_4882.
* 4-Amino-4-deoxychorismate => 4-Aminobenzoate. 4-Amino-4-deoxychorismate <=> 4-Aminobenzoate + Pyruvate (R05553, EC 4.1.3.38). Catalysed by 4-amino-4-deoxychorismate lyase: pabC (BCAH820_0079).
* Chorismate => 4-Amino-4-deoxychorismate. Chorismate + 2 L-Glutamine + H2O <=> 4-Amino-4-deoxychorismate + 2 L-Glutamate + Ammonia (R12939, EC 2.6.1.123). Catalysed by 4-amino-4-deoxychorismate synthase (2-amino-4-deoxychorismate-forming) component II: pabA (BCAH820_0078); 4-amino-4-deoxychorismate synthase (2-amino-4-deoxychorismate-forming) component I: pabB (BCAH820_0077).
* THF-polyglutamate <=> THF-polyglutamate. ATP + THF-polyglutamate(n) + L-Glutamate <=> ADP + Orthophosphate + THF-polyglutamate(n+1) (R04241, EC 6.3.2.17). Catalysed by dihydrofolate synthase / folylpolyglutamate synthase: folC.

## Compounds on the reference map, across all species
GTP; Tetrahydrofolate; 5-Phospho-alpha-D-ribose 1-diphosphate; 4-Hydroxybenzoate; Chorismate; Glycolaldehyde; Dihydrobiopterin; Tetrahydrobiopterin; Dihydrofolate; Folate; 4-Aminobenzoate; Sepiapterin; Dihydropteroate; 5,6,7,8-Tetrahydromethanopterin; 6-(Hydroxymethyl)-7,8-dihydropterin; 2,5-Diamino-6-(5-phospho-D-ribosylamino)pyrimidin-4(3H)-one; Pyrimidodiazepine; 7,8-Dihydrobiopterin; THF-polyglutamate; 6-Pyruvoyltetrahydropterin; 6-Lactoyl-5,6,7,8-tetrahydropterin; 6-Hydroxymethyl-7,8-dihydropterin diphosphate; 7,8-Dihydroneopterin; 7,8-Dihydroneopterin 3'-triphosphate; Formamidopyrimidine nucleoside triphosphate; 2,5-Diaminopyrimidine nucleoside triphosphate; Molybdopterin; Dihydroneopterin phosphate; Neopterin; 7,8-Dihydromethanopterin; 2,5-Diamino-6-(5'-triphosphoryl-3',4'-trihydroxy-2'-oxopentyl)-amino-4-oxopyrimidine; Biopterin; THF-L-glutamate; 4-Amino-4-deoxychorismate; 4a-Hydroxytetrahydrobiopterin; 7-Cyano-7-carbaguanine; 7-Aminomethyl-7-carbaguanine; Molybdoenzyme molybdenum cofactor; Precursor Z; Tetrahydrosarcinapterin; Adenylated molybdopterin; Guanylyl molybdenum cofactor; 6-Carboxy-5,6,7,8-tetrahydropterin; 7-Carboxy-7-carbaguanine; L-threo-Tetrahydrobiopterin; 4-(beta-D-Ribofuranosyl)aniline 5'-phosphate; N-[(7,8-Dihydropterin-6-yl)methyl]-4-(beta-D-ribofuranosyl)aniline 5'-phosphate; 7,8-Dihydroneopterin 2'-phosphate; 7,8-Dihydroneopterin 2',3'-cyclic phosphate; 5,6,7,8-Tetrahydromonapterin; 7,8-Dihydromonapterin; 7,8-Dihydroxanthopterin; 7,8-Dihydromonapterin 3'-triphosphate; 4-(beta-D-Ribofuranosyl)phenol 5'-phosphate; (8S)-3',8-Cyclo-7,8-dihydroguanosine 5'-triphosphate; Cytidylyl molybdenum cofactor; Thio-molybdenum cofactor; 6-(1'-Hydroxy-2'-oxopropyl)-tetrahydropterin

## Modules complete in this genome
* Tetrahydrofolate biosynthesis, GTP => THF (M00126)
* Molybdenum cofactor biosynthesis, GTP => molybdenum cofactor (M00880)
* PreQ1 biosynthesis, GTP => 7-Aminomethyl-7-deazaguanine (M00988)

## Related pathways
* Purine metabolism; Benzoate degradation; Phenylalanine, tyrosine and tryptophan biosynthesis; One carbon pool by folate; Methane metabolism
